AGORA2 Bifidobacterium longum subsp longum F8: Fructose and mannose metabolism
Organism: Bifidobacterium longum subsp longum F8
13 reactions and 24 genes.

- D-Fructose 1-phosphate ⇌ Dihydroxyacetone phosphate + D-Glyceraldehyde in the cytosol. D-Fructose 1-Phosphate D-Glyceraldehyde-3-Phosphate-Lyase (EC 4.1.2.13), encoded by BIL_RS09140.
- L-Rhamnulose 1-phosphate ⇌ Dihydroxyacetone phosphate + (S)-lactaldehyde in the cytosol. Rhamnulose-1-phosphate aldolase (EC 4.1.2.19), encoded by BIL_RS05835.
- ATP + D-Glyceraldehyde → ADP + Glyceraldehyde 3-phosphate + proton in the cytosol. Triokinase (EC 2.7.1.28), encoded by BIL_RS05190 or WP_044580741.1.
- beta-D-fructofuranose 2,6-bisphosphate(4-) + Water → D-Fructose 6-phosphate + hydrogenphosphate in the cytosol. Fructose-2, 6-Bisphosphate 2-Phosphatase (EC 3.1.3.46), encoded by BIL_RS00650 or WP_032684344.1 or BIL_RS00710.
- ADP + D-Fructose 6-phosphate ⇌ AMP + D-Fructose 1,6-bisphosphate + proton in the cytosol. ADP:D-fructose-6-phosphate 1-phosphotransferase, encoded by BIL_RS01035 or BIL_RS00985 or BIL_RS07860 or BIL_RS03910 or WP_032741573.1 or WP_007057176.1.
- D-Fructose 6-phosphate + hydrogenphosphate → Acetyl phosphate + D-Erythrose 4-phosphate + Water in the cytosol. D-Fructose-6-phosphate D-erythrose-4-phosphate-lyase (EC 4.1.2.22), encoded by BIL_RS05835.
- Water + mannotriose (beta-1,4) ⇌ D-Galactose + Melibiose in the cytosol. Alpha-galactosidase (EC 3.2.1.22), encoded by (WP_007054605.1 or WP_044581108.1 or BIL_RS09915 or WP_015512587.1) or WP_015511943.1.
- Water + Melibiitol ⇌ D-Galactose + D-glucitol in the cytosol. Melibiitol galactohydrolase, encoded by WP_015511943.1.
- Water + Nicotinamide adenine dinucleotide + Salicylaldehyde ⇌ 2 proton + Nicotinamide adenine dinucleotide - reduced + Salicylic acid, o-Hydroxybenzoic acid in the cytosol. salicylaldehyde:NAD+ oxidoreductase, encoded by WP_007051614.1 or BIL_RS08860.
- ATP [cytosol] + Water [cytosol] + D-Turanose [extracellular space] → ADP [cytosol] + proton [cytosol] + hydrogenphosphate [cytosol] + D-Turanose [cytosol]. D-Turanose transport via ABC system, no gene assigned.
- Water + D-Turanose → D-Fructose + D-glucose in the cytosol. D-Turanose degradation, no gene assigned.
- ATP + D-Fructose → ADP + D-Fructose 6-phosphate + proton in the cytosol. Hexokinase (D-Fructose:ATP) (EC 2.7.1.1, 2.7.1.4), no gene assigned.
- D-glucose ⇌ D-Fructose in the cytosol. xylose isomerase (EC 5.3.1.5), encoded by (BIL_RS01395 or WP_007055684.1) or (WP_008782875.1 or BIL_RS07540).

Genes: BIL_RS01035, BIL_RS00985, BIL_RS07860, BIL_RS03910, WP_032741573.1, WP_007057176.1, BIL_RS05835, BIL_RS09140, BIL_RS00650, WP_032684344.1, BIL_RS00710, WP_007054605.1, WP_044581108.1, BIL_RS09915, WP_015512587.1, WP_015511943.1, WP_007051614.1, BIL_RS08860, BIL_RS05190, WP_044580741.1, BIL_RS01395, WP_007055684.1, WP_008782875.1, BIL_RS07540